Butanoate metabolism - Haemophilus influenzae C486
KEGG pathway hic00650
Organism: Haemophilus influenzae C486 (Prokaryotes > Bacteria > other Gammaproteobacteria > Haemophilus)
Genes are placed on KEGG's reference pathway by orthology. The organism may not use every step.
Class: Metabolism > Carbohydrate metabolism

Reactions:
- Succinate <=> Fumarate. Quinone + Succinate <=> Hydroquinone + Fumarate (R02164, EC 1.3.5.1). Catalysed by succinate dehydrogenase flavoprotein subunit: frdA (NTHIC486_00139); succinate dehydrogenase iron-sulfur subunit: frdB (NTHIC486_00140); succinate dehydrogenase subunit C: frdC (NTHIC486_00141); succinate dehydrogenase subunit D: frdD (NTHIC486_00142).
- Pyruvate => Acetyl-CoA. Acetyl-CoA + Formate <=> CoA + Pyruvate (R00212, EC 2.3.1.54). Catalysed by formate C-acetyltransferase: pflB (NTHIC486_00864).
- Pyruvate => (S)-2-Acetolactate. (S)-2-Acetolactate + CO2 <=> 2 Pyruvate (R00226, EC 2.2.1.6). Catalysed by acetolactate synthase I/II/III large subunit: ilvG (NTHIC486_00246), ilvI (NTHIC486_01123); acetolactate synthase I/III small subunit: ilvH (NTHIC486_01124).
